Phenylalanine metabolism - Mycobacterium sp. JLS
KEGG pathway mjl00360
Organism: Mycobacterium sp. JLS (Prokaryotes > Bacteria > Actinomycetota > Mycobacterium)
Genes are placed on KEGG's reference pathway by orthology. The organism may not use every step.
Class: Metabolism > Amino acid metabolism

## Trans-cinnamate degradation, trans-cinnamate => acetyl-CoA (module M00545, complete in this genome)
Step 1: trans-Cinnamate => cis-3-(3-Carboxyethenyl)-3,5-cyclohexadiene-1,2-diol. trans-Cinnamate + Oxygen + NADH + H+ <=> cis-3-(3-Carboxyethenyl)-3,5-cyclohexadiene-1,2-diol + NAD+ (R06783, EC 1.14.12.19). Catalysed by 3-phenylpropionate/trans-cinnamate dioxygenase ferredoxin reductase component: Mjls_3230, Mjls_0911.
Step 2: cis-3-(3-Carboxyethenyl)-3,5-cyclohexadiene-1,2-diol => trans-2,3-Dihydroxycinnamate. Reaction R06785. No gene is listed for this step.
Step 3: From the substrate of step 1: trans-Cinnamate => trans-3-Hydroxycinnamate. Reaction R06781. No gene is listed for this step.
Step 4: trans-3-Hydroxycinnamate => trans-2,3-Dihydroxycinnamate. trans-3-Hydroxycinnamate + Oxygen + NADH + H+ <=> trans-2,3-Dihydroxycinnamate + H2O + NAD+ (R06787, EC 1.14.13.127). Catalysed by 3-(3-hydroxy-phenyl)propionate hydroxylase: Mjls_3790.
Step 5: trans-2,3-Dihydroxycinnamate => 2-Hydroxy-6-ketononatrienedioate. trans-2,3-Dihydroxycinnamate + Oxygen <=> 2-Hydroxy-6-ketononatrienedioate (R06788, EC 1.13.11.16). Catalysed by 2,3-dihydroxyphenylpropionate 1,2-dioxygenase: Mjls_3789, Mjls_4035.
Step 6: 2-Hydroxy-6-ketononatrienedioate => 2-Hydroxy-2,4-pentadienoate. 2-Hydroxy-6-ketononatrienedioate + H2O <=> 2-Hydroxy-2,4-pentadienoate + Fumarate (R06789, EC 3.7.1.14). Catalysed by 2-hydroxy-6-oxonona-2,4-dienedioate hydrolase: Mjls_3791, Mjls_1652, Mjls_3701.
Step 7: 2-Hydroxy-2,4-pentadienoate => 4-Hydroxy-2-oxopentanoate. 2-Hydroxy-2,4-pentadienoate + H2O <=> 4-Hydroxy-2-oxopentanoate (R02601, EC 4.2.1.80). Catalysed by 2-keto-4-pentenoate hydratase: Mjls_5044, Mjls_4209.
Step 8: 4-Hydroxy-2-oxopentanoate => Acetaldehyde. Acetaldehyde + Pyruvate <=> 4-Hydroxy-2-oxopentanoate (R00750, EC 4.1.3.39). Catalysed by 4-hydroxy 2-oxovalerate aldolase: Mjls_5042, Mjls_4224.
Step 9: Acetaldehyde <=> Acetyl-CoA. Acetaldehyde + CoA + NAD+ <=> Acetyl-CoA + NADH + H+ (R00228, EC 1.2.1.10). Catalysed by acetaldehyde dehydrogenase: Mjls_5043, Mjls_4223.

## Further reactions
  2-(1,2-Epoxy-1,2-dihydrophenyl)acetyl-CoA <=> 2-Oxepin-2(3H)-ylideneacetyl-CoA (R09837, EC 5.3.3.18). Catalysed by 2-(1,2-epoxy-1,2-dihydrophenyl)acetyl-CoA isomerase: Mjls_1747, Mjls_4044, Mjls_3344.
  3-Oxo-5,6-dehydrosuberyl-CoA => 5-Carboxy-2-pentenoyl-CoA. 3-Oxo-5,6-dehydrosuberyl-CoA + CoA <=> 5-Carboxy-2-pentenoyl-CoA + Acetyl-CoA (R09839, EC 2.3.1.223). Catalysed by 2-(1,2-epoxy-1,2-dihydrophenyl)acetyl-CoA isomerase: Mjls_1747, Mjls_4044, Mjls_3344.
  5-Carboxy-2-pentenoyl-CoA => (3S)-3-Hydroxyadipyl-CoA. 5-Carboxy-2-pentenoyl-CoA + H2O <=> (3S)-3-Hydroxyadipyl-CoA (R06942, EC 4.2.1.17). Catalysed by enoyl-CoA hydratase: Mjls_4387, Mjls_3628, Mjls_2482, Mjls_1839.
  (3S)-3-Hydroxyadipyl-CoA => 3-Oxoadipyl-CoA. (3S)-3-Hydroxyadipyl-CoA + NAD+ <=> 3-Oxoadipyl-CoA + NADH + H+ (R06941, EC 1.1.1.157). Catalysed by 3-hydroxybutyryl-CoA dehydrogenase: Mjls_0630.
  3-(2,3-Dihydroxyphenyl)propanoate => 2-Hydroxy-6-oxonona-2,4-diene-1,9-dioate. 3-(2,3-Dihydroxyphenyl)propanoate + Oxygen <=> 2-Hydroxy-6-oxonona-2,4-diene-1,9-dioate (R04376, EC 1.13.11.16). Catalysed by 2,3-dihydroxyphenylpropionate 1,2-dioxygenase: Mjls_3789, Mjls_4035.
  2-Hydroxy-6-oxonona-2,4-diene-1,9-dioate => Succinate + 2-Hydroxy-2,4-pentadienoate. 2-Hydroxy-2,4-pentadienoate + Succinate <=> 2-Hydroxy-6-oxonona-2,4-diene-1,9-dioate + H2O (R02603, EC 3.7.1.14). Catalysed by 2-hydroxy-6-oxonona-2,4-dienedioate hydrolase: Mjls_3791, Mjls_1652, Mjls_3701.
  3-(3-Hydroxyphenyl)propanoic acid => 3-(2,3-Dihydroxyphenyl)propanoate. 3-(3-Hydroxyphenyl)propanoic acid + Oxygen + NADH + H+ <=> 3-(2,3-Dihydroxyphenyl)propanoate + H2O + NAD+ (R06786, EC 1.14.13.127). Catalysed by 3-(3-hydroxy-phenyl)propionate hydroxylase: Mjls_3790.
  Phenylpropanoate => cis-3-(Carboxy-ethyl)-3,5-cyclo-hexadiene-1,2-diol. Phenylpropanoate + Oxygen + NADH + H+ <=> cis-3-(Carboxy-ethyl)-3,5-cyclo-hexadiene-1,2-diol + NAD+ (R06782, EC 1.14.12.19). Catalysed by 3-phenylpropionate/trans-cinnamate dioxygenase ferredoxin reductase component: Mjls_3230, Mjls_0911.
  Phenylacetyl-CoA => Phenylacetic acid. Phenylacetyl-CoA + H2O <=> Phenylacetic acid + CoA (R09840, EC 3.1.2.-). Catalysed by acyl-CoA thioesterase: Mjls_2638.
  Phenylpyruvate <=> L-Phenylalanine. L-Phenylalanine + 2-Oxoglutarate <=> Phenylpyruvate + L-Glutamate (R00694, EC 2.6.1.9). Catalysed by histidinol-phosphate aminotransferase: Mjls_3078, Mjls_2950, Mjls_5363, Mjls_3356.
  D-Phenylalanine => Phenylpyruvate. D-Phenylalanine + H2O + Quinone <=> Phenylpyruvate + Ammonia + Hydroquinone (R01374, EC 1.4.5.1). Catalysed by D-amino-acid dehydrogenase: Mjls_5615.
  2-Phenylacetamide => Phenylacetic acid. 2-Phenylacetamide + H2O <=> Phenylacetic acid + Ammonia (R02540, EC 3.5.1.4). Catalysed by amidase: Mjls_3462, Mjls_2735, Mjls_1976, Mjls_5531, Mjls_5672.
  L-Phenylalanine => 2-Phenylacetamide. L-Phenylalanine + Oxygen <=> 2-Phenylacetamide + CO2 (R00698, EC 1.11.1.21). Catalysed by catalase-peroxidase: Mjls_2713.
  Phenethylamine <=> Phenylacetaldehyde. Phenethylamine + Oxygen + H2O <=> Phenylacetaldehyde + Ammonia + Hydrogen peroxide (R02613, EC 1.4.3.21, 1.4.3.4). Catalysed by monoamine oxidase: Mjls_1526; primary-amine oxidase: Mjls_1981.

## Modules complete in this genome
  Trans-cinnamate degradation, trans-cinnamate => acetyl-CoA (M00545)
